AGORA2 Acinetobacter haemolyticus CIP 64 3: ROS detoxification
Organism: Acinetobacter haemolyticus CIP 64 3
3 reactions and 9 genes.

1. Superoxide Dismutase, EC 1.15.1.1
   2 H+ + 2 superoxide -> Hydrogen peroxide + O2  (cytosol)
   Genes: (F927_RS02430 or F927_RS05045) or F927_RS05040 or (WP_005082013.1 or WP_005081137.1)

2. hydrogen peroxide reductase (thioredoxin), EC 1.11.1.7
   Hydrogen peroxide + Reduced thioredoxin -> 2 H2O + Oxidized thioredoxin  (cytosol)
   Genes: F927_RS12730 or F927_RS11935 or F927_RS05785

3. Hydrogen-Peroxide:Hydrogen-Peroxide Oxidoreductase Ec:1.11.1.6
   2 Hydrogen peroxide -> 2 H2O + O2  (cytosol)
   Genes: F927_RS08620 or F927_RS08620